Path2Models BMID000000142795: Aflatoxin biosynthesis
Organism: Candidatus Kinetoplastibacterium crithidii TCC036E
1 reaction and 4 genes.
The model assigns no subsystems; reactions are grouped by the KEGG pathway of their KEGG reaction, so a group may be only a fragment of its pathway. Arrows are two-way because the pipeline did not curate directions.

reaction | equation | compartment | EC | gene rule | PMID
Acetyl-CoA:carbon-dioxide ligase (ADP-forming) | H(+) + malonyl-CoA(5-) + ADP + phosphate <=> acetyl-CoA(4-) + ATP + bicarbonate | intracellular | 6.4.1.2 | CDEE_0049 or CDEE_0050 or CDEE_0398 or CDEE_0767 | -

Genes: CDEE_0049, CDEE_0050, CDEE_0398, CDEE_0767